Histidine metabolism in Rhodothermus marinus DSM 4252
Subsystem of KBase model GCF_000024845.1, a genome-scale metabolic model of Rhodothermus marinus DSM 4252. It holds 15 reactions and 14 genes.
The model file names no subsystems; reactions are grouped by the subsystem or pathway that their identifiers have in BiGG, VMH, KEGG or MetaCyc, so a group may be only a fragment of its pathway.

1. 5-Amino-2-oxopentanoate:2-oxoglutarate aminotransferase (rxn02320_c0), EC 2.6.1.9
   2-Oxoglutarate + L-histidinol-phosphate <=> L-Glutamate + imidazole acetol-phosphate  (cytosol)
   Genes: RMAR_RS03340

2. N-Formimino-L-glutamate formiminohydrolase (rxn01639_c0), EC 3.5.3.8
   L-Glutamate + Formamide => H2O + N-Formimino-L-glutamate  (cytosol)
   Genes: RMAR_RS07950

3. 1-(5-phospho-D-ribosyl)-ATP:diphosphate phospho-alpha-D-ribosyl-transferase (rxn00789_c0), EC 2.4.2.17
   ATP + PRPP => PPi + H+ + Phosphoribosyl-ATP  (cytosol)
   Genes: RMAR_RS05220

4. Phosphoribosyl-ATP pyrophosphohydrolase (rxn02834_c0), EC 3.6.1.31
   H2O + Phosphoribosyl-ATP => PPi + 2 H+ + Phosphoribosyl-AMP  (cytosol)
   Genes: RMAR_RS04050

5. 1-(5-phospho-D-ribosyl)-AMP 1,6-hydrolase (rxn02835_c0), EC 3.5.4.19
   H2O + Phosphoribosyl-AMP <=> phosphoribosylformiminoaicar-phosphate  (cytosol)
   Genes: RMAR_RS04050

6. N-(5'-Phospho-D-ribosylformimino)-5-amino-1- (5''-phospho-D-ribosyl)-4-imidazolecarboxamide ketol-isomerase (rxn03175_c0), EC 5.3.1.16
   H+ + phosphoribosylformiminoaicar-phosphate <=> phosphoribulosylformimino-AICAR-phosphate  (cytosol)
   Genes: RMAR_RS07835

7. Imidazole-glycerol-3-phosphate synthase (rxn03135_c0), EC 2.4.2.-, 4.1.3.-, 4.3.2.10
   L-Glutamine + phosphoribulosylformimino-AICAR-phosphate => L-Glutamate + 2 H+ + D-erythro-imidazol-glycerol-phosphate + AICAR  (cytosol)
   Genes: RMAR_RS07830 and RMAR_RS07840

8. D-erythro-1-(Imidazol-4-yl)glycerol 3-phosphate hydro-lyase (rxn02473_c0), EC 4.2.1.19
   D-erythro-imidazol-glycerol-phosphate => H2O + imidazole acetol-phosphate  (cytosol)
   Genes: RMAR_RS07820

9. L-Histidinol-phosphate phosphohydrolase (rxn02160_c0), EC 3.1.3.15
   H2O + L-histidinol-phosphate => Phosphate + L-Histidinol  (cytosol)
   Genes: RMAR_RS12085

10. L-Histidinol:NAD+ oxidoreductase (rxn02159_c0), EC 1.1.1.23
   NAD + L-Histidinol <=> NADH + H+ + L-Histidinal  (cytosol)
   Genes: RMAR_RS03335

11. L-Histidinal:NAD+ oxidoreductase (rxn00863_c0), EC 1.1.1.23
   H2O + NAD + L-Histidinal => NADH + 2 H+ + L-Histidine  (cytosol)
   Genes: RMAR_RS03335

12. L-histidine ammonia-lyase (urocanate-forming) (rxn00867_c0), EC 4.3.1.3
   L-Histidine => NH3 + Urocanate  (cytosol)
   Genes: RMAR_RS07940

13. 4,5-Dihydro-4-oxo-5-imidazolepropanoate hydro-lyase (rxn02085_c0), EC 4.2.1.49
   H+ + 4-Imidazolone-5-propanoate <=> H2O + Urocanate  (cytosol)
   Genes: RMAR_RS07935

14. 4-imidazolone-5-propanoate amidohydrolase (rxn01642_c0), EC 3.5.2.7
   H2O + H+ + 4-Imidazolone-5-propanoate => N-Formimino-L-glutamate  (cytosol)
   Genes: RMAR_RS07945

15. Imidazole acetaldehyde:NAD+ oxidoreductase (rxn02853_c0), EC 1.2.1.3
   H2O + NAD + Imidazole acetaldehyde => NADH + 2 H+ + 4-Imidazoleacetate  (cytosol)
   Genes: RMAR_RS04100